One subsystem of GCA_000297775.1 (dienerlab/2026_strain_course), a genome-scale metabolic model of an organism or community that the file does not name: 15 reactions and 1 gene.

reaction | equation | compartment | EC | gene rule | PMID
Adenosine 5'-monophosphate phosphohydrolase | H2O + AMP => Phosphate + Adenosine | cytosol | 3.1.3.5 | JH815513_1_335 | -
Cytidine-5'-monophosphate phosphohydrolase | H2O + CMP => Phosphate + Cytidine | cytosol | 3.1.3.5 | JH815513_1_335 | -
Uridine 5'-monophosphate phosphohydrolase | H2O + UMP => Phosphate + Uridine | cytosol | 3.1.3.5 | JH815513_1_335 | -
Inosine 5'-monophosphate phosphohydrolase | H2O + IMP => Phosphate + Inosine | cytosol | 3.1.3.5 | JH815513_1_335 | -
Guanosine 5'-monophosphate phosphohydrolase | H2O + GMP => Phosphate + Guanosine | cytosol | 3.1.3.5 | JH815513_1_335 | -
Thymidylate 5'-phosphohydrolase | H2O + dTMP => Phosphate + Thymidine | cytosol | 3.1.3.5 | JH815513_1_335 | -
2'-Deoxycytidine 5'-monophosphate phosphohydrolase | H2O + dCMP => Phosphate + Deoxycytidine | cytosol | 3.1.3.5 | JH815513_1_335 | -
2'-Deoxyguanosine 5'-monophosphate phosphohydrolase | H2O + dGMP => Phosphate + Deoxyguanosine | cytosol | 3.1.3.5 | JH815513_1_335 | -
2'-Deoxyadenosine 5'-monophosphate phosphohydrolase | H2O + dAMP => Phosphate + Deoxyadenosine | cytosol | 3.1.3.5 | JH815513_1_335 | -
2'-Deoxyuridine 5'-monophosphate phosphohydrolase | H2O + dUMP => Phosphate + Deoxyuridine | cytosol | 3.1.3.5 | JH815513_1_335 | -
Nicotinamide ribonucleotide phosphohydrolase | H2O + Nicotinamide ribonucleotide => Phosphate + N-Ribosylnicotinamide | cytosol | 3.1.3.5 | JH815513_1_335 | -
Xanthosine 5'-phosphate phosphohydrolase | H2O + XMP => Phosphate + Xanthosine | cytosol | 3.1.3.5 | JH815513_1_335 | -
Nicotinate D-ribonucleotide phosphohydrolase | H2O + Nicotinate ribonucleotide => Phosphate + Nicotinate D-ribonucleoside | cytosol | 3.1.3.5 | JH815513_1_335 | -
5'-ribonucleotide phosphohydrolase | H2O + 5'-Ribonucleotide => Phosphate + H+ + Ribonucleoside | cytosol | 3.1.3.5 | JH815513_1_335 | -
5'-nucleotidase (dIMP) | H2O + dIMP => Phosphate + Deoxyinosine | cytosol | 3.1.3.5 | JH815513_1_335 | -

Subsystem: adenosine nucleotides degradation II